Recon3D (esig626/Metabolic_Networks): Fatty acid oxidation (part 4 of 8)
Organism: Homo sapiens
1146 reactions and 94 genes.

443. Beta Oxidation of Long Chain Fatty Acid, EC 4.2.1.74
   4 H2O + 4 NAD+ + 4 CoA + 4 FAD + Palmitoyl Coenzyme A (N-C16:0 Coenzyme A) => 4 H+ + 4 NADH + 4 Acetyl Coenzyme A + 4 FADH2 + Octanoyl Coenzyme A (N-C8:0 Coenzyme A)  (mitochondrion)
   Genes: ACADS or ACADM
   Note: _4 rounds of beta ox c16:0 -> c8:0, 4 step FAO lumped for 2 rounds  also includes EC 1.1.1.35, 1.1.1.211, 1.3.3.6, 4.2.1.17, 4.2.1.74 NJ

444. Trans-Hexadec-2-Enoyl Coenzyme A Reductase, EC 1.3.1.38
   NADP+ + Palmitoyl Coenzyme A (N-C16:0 Coenzyme A) <=> H+ + NADPH + Trans-Hexadec-2-Enoyl Coenzyme A  (mitochondrion)
   Genes: PECR or MECR
   Evidence: PMID 12654921

445. Beta Oxidation Fatty Acid, EC 4.2.1.74
   4 H2O + 4 NAD+ + 4 CoA + 3 FAD + Trans-Hexadec-2-Enoyl Coenzyme A => 4 H+ + 4 NADH + 4 Acetyl Coenzyme A + 3 FADH2 + Octanoyl Coenzyme A (N-C8:0 Coenzyme A)  (mitochondrion)
   Genes: ACADM or ACADS
   Note: _4 rounds of beta ox, 1 loss of degree of unsat -> only 3 fad oxidized c16:1 -> c8:0 4 step FAO lumped for 2 rounds  also includes EC 1.1.1.35, 1.1.1.211, 1.3.3.6, 4.2.1.17, 4.2.1.74 NJ

446. Palmitoyl Coenzyme A:Oxygen 2-Oxidoreductase, EC 1.3.99.3
   Palmitoyl Coenzyme A (N-C16:0 Coenzyme A) + Ubiquinone-10 => Trans-Hexadec-2-Enoyl Coenzyme A + Ubiquinol-10  (mitochondrion)
   Genes: ACADVL or ACOX3 or ACADL or ACADM or ACOX1
   Evidence: PMID 17603022, 1774065, 3597357, 6240978, 7876265

447. Fatty Acid Beta Oxidation (C16->C14), Mitochondrial
   H2O + NAD+ + CoA + FAD + Palmitoyl Coenzyme A (N-C16:0 Coenzyme A) => H+ + NADH + Acetyl Coenzyme A + FADH2 + Myristoyl Coenzyme A  (mitochondrion)
   Genes: ACADVL and HADHA and HADHB
   Evidence: PMID 20195903, 20490924
   Note: mitochondrial beta oxidation

448. Fatty Acid Beta Oxidation (C16->C16Oh), Mitochondrial
   H2O + FAD + Palmitoyl Coenzyme A (N-C16:0 Coenzyme A) => FADH2 + 3-Hydroxyhexadecanoyl Coenzyme A  (mitochondrion)
   Genes: ACADVL and HADHA
   Evidence: PMID 9510849

449. Transport of 3-Hydroxyhexadecanoylcoa from Mitochondria into the Cytosol
   3-Hydroxyhexadecanoyl Coenzyme A [mitochondrion] <=> 3-Hydroxyhexadecanoyl Coenzyme A [cytosol]
   Genes: DBI
   Evidence: PMID 20511713, 11859412, 16908521, 8001684
   Note: acyl coA binding protein is localized in cytosol, nucelus, golgi, E.R., mitochondrial inter memebrane space. In mitochondria its released when the integrity of the organelle is compromised. It has wide role in lipid metabolism, also acts as a coA transporter between different cellular compartments. can transport accumulated acyl coAs from cutosol into mitochondria for beta oxidation or into cytosol for either transport into other compartemnts or for elliciting signalling cascades.

450. Medium-Chain Acyl Coenzyme A Dehydrogenase, EC 1.3.8.7, 1.3.8.8, 1.3.8.9, 1.3.99.-
   FAD + Palmitoyl Coenzyme A (N-C16:0 Coenzyme A) => FADH2 + Trans-Hexadec-2-Enoyl Coenzyme A  (mitochondrion)
   Genes: ACADVL or ACADL or ACADM or ACAD9
   Evidence: PMID 13295225, 1540149

451. Beta Oxidation Fatty Acid, EC 4.2.1.74
   H2O + NAD+ + CoA + FAD + (8Z,11Z,14Z,17Z)-Eicosatetraenoyl Coenzyme A => H+ + NADH + Acetyl Coenzyme A + FADH2 + Stearidonoyl Coenzyme A  (mitochondrion)
   Genes: ACADS or ACADM
   Note: _1 rounds of beta ox c20:4 -> c18:4 4 step FAO lumped for 2 rounds  also includes EC 1.1.1.35, 1.1.1.211, 1.3.3.6, 4.2.1.17, 4.2.1.74 NJ

452. Enoyl Coenzyme A Hydratase, EC 4.2.1.17, 1.1.1.35, 1.1.1.211, 1.3.8.7, 1.3.8.8, 1.3.8.9, 2.3.1.16
   9 H2O + 9 NAD+ + 9 CoA + 5 FAD + (8Z,11Z,14Z,17Z)-Eicosatetraenoyl Coenzyme A => 9 H+ + 9 NADH + 10 Acetyl Coenzyme A + 5 FADH2  (mitochondrion)
   Genes: ACAA1 or HSD17B10 or ACADVL or HADHA or ACADL or ACADM or ECHS1 or HADHB or HADH or ACAA2 or ACAD9

453. Beta Oxidation of Long Chain Fatty Acid, EC 1.3.99.3
   H2O + NAD+ + CoA + 4,8 Dimethylnonanoyl Coenzyme A => H+ + NADH + Acetyl Coenzyme A + 2,6 Dimethylheptanoyl Coenzyme A  (mitochondrion)
   Genes: ACADM
   Evidence: PMID 9819701
   Note: TV Other enzymes: 1.3.3.6, 4.2.1.74, 4.2.1.17, 1.1.1.35, 1.1.1.211 1 round of beta ox of branched chain FA from peroxisome NJ

454. Fatty Acid Beta Oxidation (C9Br->C7Br), Mitochondrial
   H2O + NAD+ + CoA + FAD + 4,8 Dimethylnonanoyl Coenzyme A => 3 H+ + NADH + Acetyl Coenzyme A + FADH2 + 2,6-Dimethyl Heptanoyl Coenzyme A  (mitochondrion)
   Evidence: PMID 9469587, 9714723, 11591435
   Note: First cycle of mitochondrial beta oxidation. The mitochondrial acylcoA dehydrogenases cannot act on branched chain fatty acids so no GPR association could be found for this reaction. Recon 1 mentions ACADM gene with this reaction. In Recon 1, the neutral formula for dmnoncoa should be corrected to C32H56N7O17P3S (HMDB11604) and charged formula to C32H52N7O17P3S with -4 as the charge. Therefore the reaction appears unbalanced here.

455. Medium-Chain Acyl Coenzyme A Dehydrogenase, EC 1.3.8.7, 1.3.8.8
   FAD + 4,8 Dimethylnonanoyl Coenzyme A => 2 H+ + FADH2 + 4(R),8-Dimethyl-Trans-2-Nonenoyl Coenzyme A  (mitochondrion)
   Genes: ACADL or ACADM
   Evidence: PMID 10407780, 9819701, 9469587

456. RE3184M, EC 1.3.99.3
   FAD + 4(R),8-Dimethyl-Nonanoyl Coenzyme A <=> FADH2 + 4(R),8-Dimethyl-Trans-2-Nonenoyl Coenzyme A  (mitochondrion)
   Genes: ACADM or ACADL or ACADSB
   Evidence: PMID 10407780, 9469587, 9819701

457. Enoyl Coenzyme A Hydratase, EC 4.2.1.17
   H2O + 4(R),8-Dimethyl-Trans-2-Nonenoyl Coenzyme A <=> 3(S)-Hydroxy-4(R),8-Dimethyl-Nonanoyl Coenzyme A  (mitochondrion)
   Genes: ECHS1 or HADHA or EHHADH or HADHB
   Evidence: PMID 10407780, 9469587, 9819701

458. 3-Hydroxyacyl Coenzyme A Dehydrogenase, EC 1.1.1.35
   NAD+ + 3(S)-Hydroxy-4(R),8-Dimethyl-Nonanoyl Coenzyme A <=> H+ + NADH + 3-Oxo-4(R),8-Dimethyl-Nonanoyl Coenzyme A  (mitochondrion)
   Genes: HADHA or HSD17B4 or EHHADH or HADH or HSD17B10 or HADHB
   Evidence: PMID 10407780, 9469587, 9819701

459. Beta Oxidation of Fatty Acid, EC 4.2.1.74
   H2O + NAD+ + CoA + FAD + Dihomo-Gamma-Linolenyl Coenzyme A => H+ + NADH + Acetyl Coenzyme A + FADH2 + Gamma-Linolenoyl Coenzyme A  (mitochondrion)
   Genes: ACADS or ACADM
   Note: c20:3 -> c18:3 4 step FAO lumped also includes EC 1.1.1.35, 1.1.1.211, 1.3.3.6, 4.2.1.17, 4.2.1.74 NJ

460. Beta Oxidation of Fatty Acid, EC 4.2.1.74
   2 H2O + 2 NAD+ + 2 CoA + (4Z,7Z,10Z,13Z,16Z)-Docosapentaenoyl Coenzyme A => 2 H+ + 2 NADH + 2 Acetyl Coenzyme A + Gamma-Linolenoyl Coenzyme A  (mitochondrion)
   Genes: ACADM or ACADS
   Note: _2 rounds of beta-ox, plus a loss of 2 degrees of desatuartion, so no fad is oxidized peroxisomal (very long chain FA) c22:5,n-6 -> c18:3, n-6 - final '6' in abbreviation indicates omega6 FA 4 step FAO lumped for 2 rounds  also includes EC 1.1.1.35, 1.1.1.211, 1.3.3.6, 4.2.1.17, 4.2.1.74 NJ

461. Beta Oxidation of Long Chain Fatty Acid, EC 4.2.1.74
   H2O + Oxygen + NAD+ + CoA + (4Z,7Z,10Z,13Z,16Z)-Docosapentaenoyl Coenzyme A => H+ + NADH + Acetyl Coenzyme A + Hydrogen Peroxide + Eicosa-5,8,11,14,17-All-Cis-Pentaenoyl Coenzyme A  (mitochondrion)
   Genes: ACADS or ACADM
   Note: _1 round beta ox - c22:5,n-3 -> c20:5, n-3 - final '3' in abbreviation indicates omega3 FA 4 step FAO lumped for 2 rounds  also includes EC 1.1.1.35, 1.1.1.211, 1.3.3.6, 4.2.1.17, 4.2.1.74 NJ

462. Fatty Acid Beta Oxidation (C22:5->C22:6), Mitochondrial
   FAD + (4Z,7Z,10Z,13Z,16Z)-Docosapentaenoyl Coenzyme A => FADH2 + 2,4,7,10,13,16-Docosahexenoyl Coenzyme A  (mitochondrion)
   Genes: ACADVL
   Note: acyl coA dehydrogenase

463. Fatty Acid Beta Oxidation (C22:6->C22:5), Mitochondrial
   H+ + NADPH + 2,4,7,10,13,16-Docosahexenoyl Coenzyme A => NADP+ + 3,7,10,13,16-Docosapentenoyl Coenzyme A  (mitochondrion)
   Genes: DECR1
   Evidence: PMID 7818482
   Note: 2,4-dienoyl coA reductase

464. Isomerization (C22:5), Mitochondrial
   3,7,10,13,16-Docosapentenoyl Coenzyme A => 2,7,10,13,16-Docosapentenoyl Coenzyme A  (mitochondrion)
   Genes: ECI1
   Note: cis-delta3->trans-delta2 isomerase

465. Fatty Acid Beta Oxidation (C22:5->C20:4), Mitochondrial
   H2O + NAD+ + CoA + 2,7,10,13,16-Docosapentenoyl Coenzyme A => H+ + NADH + Acetyl Coenzyme A + 5,8,11,14-Eicosatetraenoyl Coenzyme A  (mitochondrion)
   Genes: HADHA and HADHB
   Evidence: PMID 20195903, 20490924

466. Fatty Acid Beta Oxidation (C20:4->C18:4), Mitochondrial
   H2O + NAD+ + CoA + FAD + 5,8,11,14-Eicosatetraenoyl Coenzyme A => H+ + NADH + Acetyl Coenzyme A + FADH2 + 3,6,9,12-Octadecatetraenoyl Coenzyme A  (mitochondrion)
   Genes: ACADVL and HADHA and HADHB
   Evidence: PMID 20195903, 20490924

467. Isomerization of (C18:4), Mitochondrial
   3,6,9,12-Octadecatetraenoyl Coenzyme A => 2,6,9,12-Octadecatetraenoyl Coenzyme A  (mitochondrion)
   Genes: ECI1
   Note: cis-delta3->trans-delta2 isomerase

468. Fatty Acid Beta Oxidation (C18:4->C16:3), Mitochondrial
   H2O + NAD+ + CoA + 2,6,9,12-Octadecatetraenoyl Coenzyme A => H+ + NADH + Acetyl Coenzyme A + 4,7,10-Hexadecatrienoyl Coenzyme A  (mitochondrion)
   Genes: HADHA and HADHB
   Evidence: PMID 20195903, 20490924
   Note: beta oxidation

469. Enoyl Coenzyme A Hydratase, EC 4.2.1.17, 1.1.1.35, 1.1.1.211, 1.3.8.7, 1.3.8.8, 1.3.8.9, 2.3.1.16
   10 H2O + 10 NAD+ + 10 CoA + 5 FAD + (4Z,7Z,10Z,13Z,16Z)-Docosapentaenoyl Coenzyme A => 10 H+ + 10 NADH + 11 Acetyl Coenzyme A + 5 FADH2  (mitochondrion)
   Genes: ACAA1 or HSD17B10 or ACADVL or HADHA or ACADL or ACADM or ECHS1 or HADHB or HADH or ACAA2 or ACAD9

470. Fatty Acid Beta Oxidation (C22:6->C22:7), Mitochondrial
   FAD + Cervonyl Coenzyme A => FADH2 + 2,4,7,10,13,16,19-Docosaheptenoyl Coenzyme A  (mitochondrion)
   Genes: ACADVL
   Note: acyl coA dehydrogenase

471. Fatty Acid Beta Oxidation (C22:7->C22:6), Mitochondrial
   H+ + NADPH + 2,4,7,10,13,16,19-Docosaheptenoyl Coenzyme A => NADP+ + 3,7,10,13,16,19-Docosahexenoyl Coenzyme A  (mitochondrion)
   Genes: DECR1
   Evidence: PMID 7818482
   Note: 2,4-dienoyl coA reductase

472. Isomerization (C22:6), Mitochondrial
   3,7,10,13,16,19-Docosahexenoyl Coenzyme A => 2,7,10,13,16,19-Docosahexenoyl Coenzyme A  (mitochondrion)
   Genes: ECI1
   Note: cis-delta3->trans-delta2 isomerase

473. Fatty Acid Beta Oxidation (C22:6->C20:5), Mitochondrial
   H2O + NAD+ + CoA + 2,7,10,13,16,19-Docosahexenoyl Coenzyme A => H+ + NADH + Acetyl Coenzyme A + 5,8,11,14,17-Eicosapentenoyl Coenzyme A  (mitochondrion)
   Genes: ACADVL and HADHA and HADHB
   Evidence: PMID 20195903, 20490924
   Note: one cycle of beta oxidation

474. Fatty Acid Beta Oxidation (C20:5->C18:5), Mitochondrial
   H2O + NAD+ + CoA + FAD + 5,8,11,14,17-Eicosapentenoyl Coenzyme A => H+ + NADH + Acetyl Coenzyme A + FADH2 + 3,6,9,12,15-Octadecapentenoyl Coenzyme A  (mitochondrion)
   Genes: ACADVL and HADHA and HADHB
   Evidence: PMID 20195903, 20490924
   Note: one cycle of beta oxidation

475. Isomerization (C18:5), Mitochondrial
   3,6,9,12,15-Octadecapentenoyl Coenzyme A => 2,6,9,12,15-Octadecapentenoyl Coenzyme A  (mitochondrion)
   Genes: ECI1
   Note: cis-delta3->trans-delta2 isomerase

476. Fatty Acid Beta Oxidation (C18:5->C16:4), Mitochondrial
   H2O + NAD+ + CoA + 2,6,9,12,15-Octadecapentenoyl Coenzyme A => H+ + NADH + Acetyl Coenzyme A + 4,7,10,13-Hexadecatetraenoyl Coenzyme A  (mitochondrion)
   Genes: ACADVL and HADHA and HADHB
   Evidence: PMID 20195903, 20490924

477. Hydrolysis of 5, 8, 11, 14, 17-Eicosapentenoylcoa to 5, 8, 11, 14, 17-Eicosapentenoic Acid, EC 3.1.2.2
   H2O + 5,8,11,14,17-Eicosapentenoyl Coenzyme A => H+ + CoA + 5,8,11,14,17-Eicosapentenoic Acid  (mitochondrion)
   Genes: ACOT2 or ACOT7 or ACOT8 or ACOT13
   Evidence: PMID 11755680
   Note: Acyl-CoA thioesterases are a group of enzymes that catalyze the hydrolysis of acyl-CoAs to the free fatty acid and coenzyme A (CoASH), providing the potential to regulate intracellular levels of acyl-CoAs, free fatty acids and CoASH. These enzymes are localized in almost all cellular compartments such as endoplasmic reticulum, cytosol, mitochondrial and peroxisomes. Acyl-CoA thioesterases are highly regulated by peroxisome proliferator-activated receptors (PPARs), and other nutritional factors, which has led to the conclusion that they are involved in lipid metabolism. Cellular locations of th

478. Beta Oxidation Fatty Acid, EC 4.2.1.74
   5 H2O + 5 NAD+ + 5 CoA + 4 FAD + Octadecenoyl Coenzyme A (N-C18:1 Coenzyme A) => 5 H+ + 5 NADH + 5 Acetyl Coenzyme A + 4 FADH2 + Octanoyl Coenzyme A (N-C8:0 Coenzyme A)  (mitochondrion)
   Genes: ACADM or ACADS
   Note: _5 rounds of beta ox, 1 loss of degree of unsat -> 4 fad oxidized c18:1 -> c8:0 4 step FAO lumped for 2 rounds  also includes EC 1.1.1.35, 1.1.1.211, 1.3.3.6, 4.2.1.17, 4.2.1.74 NJ

479. Long-Chain-Acyl Coenzyme A Dehydrogenase, EC 2.3.1.86
   FAD + Octadecenoyl Coenzyme A (N-C18:1 Coenzyme A) => FADH2 + Trans,Cis-Octadeca-2,9-Dienoyl Coenzyme A  (mitochondrion)
   Genes: ACADL

480. Long-Chain-Acyl Coenzyme A Dehydrogenase, EC 2.3.1.86
   H2O + Trans,Cis-Octadeca-2,9-Dienoyl Coenzyme A => (S)-3-Hydroxyoleyleoyl Coenzyme A  (mitochondrion)
   Genes: HADHA and EHHADH and ECHS1

481. Long-Chain-Acyl Coenzyme A Dehydrogenase, EC 2.3.1.86
   NAD+ + (S)-3-Hydroxyoleyleoyl Coenzyme A => H+ + NADH + 3-Oxooleoyl Coenzyme A  (mitochondrion)
   Genes: (HSD17B10 and EHHADH and HSD17B4) or (HADH and EHHADH and HSD17B4)

482. Long-Chain-Acyl Coenzyme A Dehydrogenase, EC 2.3.1.86
   CoA + 3-Oxooleoyl Coenzyme A => Acetyl Coenzyme A + Palmitoleyl Coenzyme A  (mitochondrion)
   Genes: (ACAA2 and HADHB) or (HADHB and ACAA1)

483. Acetyl Coenzyme A C-Acyltransferase, EC 2.3.1.16, 1.1.1.211
   CoA + 3-Oxooleoyl Coenzyme A => Acetyl Coenzyme A + 7Z-Hexadecenoyl Coenzyme A  (mitochondrion)
   Genes: HADHA or HADHB or ACAA2

484. Medium-Chain Acyl Coenzyme A Dehydrogenase, EC 1.3.8.7, 1.3.8.8, 1.3.8.9, 1.3.99.-
   FAD + 7Z-Hexadecenoyl Coenzyme A => FADH2 + Trans,Cis-Hexadeca-2,7-Dienoyl Coenzyme A  (mitochondrion)
   Genes: ACADVL or ACADL or ACADM or ACAD9
   Evidence: PMID 1047780, 8973539, 11135616

485. Enoyl Coenzyme A Hydratase, EC 4.2.1.17
   H2O + Trans,Cis-Hexadeca-2,7-Dienoyl Coenzyme A => (S)-3-Hydroxy-7-Hexadecenoyl Coenzyme A  (mitochondrion)
   Genes: HADHA or ECHS1
   Evidence: PMID 9920399, 10407780, 9568246, 7923814

486. 3-Hydroxyacyl Coenzyme A Dehydrogenase, EC 1.1.1.35, 1.1.1.211
   NAD+ + (S)-3-Hydroxy-7-Hexadecenoyl Coenzyme A => H+ + NADH + 3-Oxo-7-Hexadecenoyl Coenzyme A  (mitochondrion)
   Genes: HSD17B10 or HADHA or HADH
   Evidence: PMID 7923814, 8319713, 11427448, 9920399

487. Acetyl Coenzyme A C-Acyltransferase, EC 2.3.1.16, 1.1.1.211
   CoA + 3-Oxo-7-Hexadecenoyl Coenzyme A => Acetyl Coenzyme A + 5Z-Tetradecenoyl Coenzyme A  (mitochondrion)
   Genes: HADHA or HADHB or ACAA2
   Evidence: PMID 7923814, 9920399, 9568246

488. Medium-Chain Acyl Coenzyme A Dehydrogenase, EC 1.3.8.7, 1.3.8.8, 1.3.8.9, 1.3.99.-
   FAD + 5Z-Tetradecenoyl Coenzyme A => FADH2 + Trans,Cis-Myristo-2,5-Dienoyl Coenzyme A  (mitochondrion)
   Genes: ACADVL or ACADL or ACADM or ACAD9
   Evidence: PMID 1047780, 8973539, 11135616

489. Enoyl Coenzyme A Hydratase, EC 4.2.1.17
   H2O + Trans,Cis-Myristo-2,5-Dienoyl Coenzyme A => Cis-(3S)-Hydroxytetradec-5-Enoyl Coenzyme A  (mitochondrion)
   Genes: HADHA or ECHS1
   Evidence: PMID 9568246, 7923814, 9920399, 10407780

490. 3-Hydroxyacyl Coenzyme A Dehydrogenase, EC 1.1.1.35, 1.1.1.211
   NAD+ + Cis-(3S)-Hydroxytetradec-5-Enoyl Coenzyme A => H+ + NADH + 3-Oxomyrist-5-Enoyl Coenzyme A  (mitochondrion)
   Genes: HSD17B10 or HADHA or HADH
   Evidence: PMID 8319713, 11427448, 9920399, 7923814

491. Acetyl Coenzyme A C-Acyltransferase, EC 2.3.1.16, 1.1.1.211
   CoA + 3-Oxomyrist-5-Enoyl Coenzyme A => Acetyl Coenzyme A + Cis-Dodec-3-Enoyl Coenzyme A  (mitochondrion)
   Genes: HADHA or HADHB or ACAA2
   Evidence: PMID 9920399, 9568246, 7923814

492. Beta Oxidation of Long Chain Fatty Acid, EC 1.3.99.3
   H2O + NAD+ + CoA + FAD + Stearoyl Coenzyme A (N-C18:0 Coenzyme A) => H+ + NADH + Acetyl Coenzyme A + FADH2 + Palmitoyl Coenzyme A (N-C16:0 Coenzyme A)  (mitochondrion)
   Genes: ACADM or ACADM or ACADS or ACADS
   Evidence: PMID 2565344, 3035565
   Note: TV Other enzymes: 1.3.3.6, 4.2.1.74, 4.2.1.17, 1.1.1.35, 1.1.1.211

493. Fatty Acid Beta Oxidation (C18->C18Oh), Mitochondrial
   H2O + FAD + Stearoyl Coenzyme A (N-C18:0 Coenzyme A) => FADH2 + (S)-3-Hydroxyoctadecanoyl Coenzyme A  (mitochondrion)
   Genes: ACADVL and HADHA
   Evidence: PMID 11751554

494. Transport of (S)-3-Hydroxyoctadecanoyl Coenzyme A from Mitochondria into the Cytosol
   (S)-3-Hydroxyoctadecanoyl Coenzyme A [mitochondrion] <=> (S)-3-Hydroxyoctadecanoyl Coenzyme A [cytosol]
   Genes: DBI
   Evidence: PMID 20511713, 11859412, 16908521, 8001684
   Note: acyl coA binding protein is localized in cytosol, nucelus, golgi, E.R., mitochondrial inter memebrane space. In mitochondria its released when the integrity of the organelle is compromised. It has wide role in lipid metabolism, also acts as a coA transporter between different cellular compartments. can transport accumulated acyl coAs from cutosol into mitochondria for beta oxidation or into cytosol for either transport into other compartemnts or for elliciting signalling cascades.

495. Medium-Chain Acyl Coenzyme A Dehydrogenase, EC 1.3.8.7, 1.3.8.8, 1.3.8.9, 1.3.99.-
   FAD + Stearoyl Coenzyme A (N-C18:0 Coenzyme A) => FADH2 + (2E)-Octadecenoyl Coenzyme A  (mitochondrion)
   Genes: ACADVL or ACADL or ACADM or ACAD9

496. Medium-Chain Acyl Coenzyme A Dehydrogenase, EC 1.3.8.7, 1.3.8.8, 1.3.8.9, 1.3.99.-
   FAD + Arachidoyl Coenzyme A => FADH2 + (2E)-Eicosenoyl Coenzyme A  (mitochondrion)
   Genes: ACADVL or ACADL or ACADM or ACAD9

497. Enoyl Coenzyme A Hydratase, EC 4.2.1.17
   H2O + (2E)-Eicosenoyl Coenzyme A => 3-Hydroxyeicosanoyl Coenzyme A  (mitochondrion)
   Genes: HADHA or ECHS1

498. 3-Hydroxyacyl Coenzyme A Dehydrogenase, EC 1.1.1.35, 1.1.1.211
   NAD+ + 3-Hydroxyeicosanoyl Coenzyme A => H+ + NADH + 3-Oxoeicosanoyl Coenzyme A  (mitochondrion)
   Genes: HSD17B10 or HADHA or HADH

499. Acetyl Coenzyme A C-Acyltransferase, EC 2.3.1.16, 1.1.1.211
   CoA + 3-Oxoeicosanoyl Coenzyme A => Acetyl Coenzyme A + Stearoyl Coenzyme A (N-C18:0 Coenzyme A)  (mitochondrion)
   Genes: HADHA or HADHB or ACAA2

500. Enoyl Coenzyme A Hydratase, EC 4.2.1.17, 1.1.1.35, 1.1.1.211, 1.3.8.7, 1.3.8.8, 1.3.8.9, 2.3.1.16
   10 H2O + 10 NAD+ + 10 CoA + 6 FAD + Adrenoyl Coenzyme A => 10 H+ + 10 NADH + 11 Acetyl Coenzyme A + 6 FADH2  (mitochondrion)
   Genes: ACAA1 or HSD17B10 or ACADVL or HADHA or ACADL or ACADM or ECHS1 or HADHB or HADH or ACAA2 or ACAD9

501. Dodecenoyl Coenzyme A Isomerase, EC 5.3.3.8, 5.3.3.-
   2 H+ + FAD + Cis,Cis-3,6-Dodecadienoyl Coenzyme A => FADH2 + Trans,Cis-Lauro-2,6-Dienoyl Coenzyme A  (mitochondrion)
   Genes: ECH1 or ECI1 or ECI2
   Evidence: PMID 10407780

502. Dodecenoyl Coenzyme A Isomerase, EC 5.3.3.8
   Trans-2-Cis,Cis-5,8-Tetradecatrienoyl Coenzyme A <=> (3E,5Z,8Z)-Tetradecatrienoyl Coenzyme A  (mitochondrion)
   Genes: ECI1 or ECI2 or EHHADH
   Evidence: PMID 10407780, 7775433

503. RE3000M, EC 2.3.1.16
   (3E,5Z,8Z)-Tetradecatrienoyl Coenzyme A <=> Trans-2-Cis,Cis-4,8-Tetradecatrienoyl Coenzyme A  (mitochondrion)
   Genes: ECH1
   Evidence: PMID 10407780, 7775433

504. 2,4-Dienoyl Coenzyme A Reductase (NADPH), EC 1.3.1.34
   H+ + NADPH + Trans-2-Cis,Cis-4,8-Tetradecatrienoyl Coenzyme A <=> NADP+ + Trans-3-Cis-8-Tetradecadienoyl Coenzyme A  (mitochondrion)
   Genes: DECR1
   Evidence: PMID 10407780, 7775433

505. Dodecenoyl Coenzyme A Isomerase, EC 5.3.3.8
   Trans-2-Cis-8-Tetradecadienoyl Coenzyme A <=> Trans-3-Cis-8-Tetradecadienoyl Coenzyme A  (mitochondrion)
   Genes: ECI1 or ECI2 or EHHADH
   Evidence: PMID 10407780, 7775433

506. Acyl Coenzyme A Oxidase, EC 1.3.3.6
   Oxygen + Cis,Cis-Myristo-5,8-Dienoyl Coenzyme A => Hydrogen Peroxide + Trans-2-Cis,Cis-5,8-Tetradecatrienoyl Coenzyme A  (mitochondrion)
   Genes: ACOX1
   Evidence: PMID 10407780, 7775433

507. Dodecenoyl Coenzyme A Isomerase, EC 5.3.3.8
   3Z,7Z,10Z-Hexadecatrienoyl Coenzyme A <=> Trans,Cis,Cis-2,7,10-Hexadecatrienoyl Coenzyme A  (mitochondrion)
   Genes: ECI1 or ECI2 or EHHADH
   Evidence: PMID 10407780, 7775433

508. Malonyl Coenzyme A-Acp Transacylase, Mitochondrial, EC 2.3.1.39
   Malonyl Coenzyme A + Acyl Carrier Protein <=> CoA + Malonyl-[Acyl-Carrier Protein]  (mitochondrion)
   Genes: MCAT or MCAT
   Evidence: PMID 12882974

509. Fatty-Acyl-Acp Hydrolase, EC 3.1.2.14
   H2O + Dodecanoyl-ACP (N-C12:0ACP) <=> H+ + Acyl Carrier Protein + Dodecanoic Acid  (cytosol)
   Genes: OLAH
   Evidence: PMID 9159116
   Note: NCD rxn is now charge balanced - NCD

510. Fatty-Acyl-Acp Hydrolase, EC 3.1.2.14
   H2O + Myristoyl-ACP (N-C14:0ACP) <=> H+ + Acyl Carrier Protein + Tetradecanoic Acid  (cytosol)
   Genes: OLAH
   Evidence: PMID 9159116
   Note: NCD rxn is now charge balanced - NCD

511. Fatty-Acyl-Acp Hydrolase, EC 3.1.2.14
   H2O + Cis-Tetradec-7-Enoyl-[Acyl-Carrier Protein] (N-C14:1) <=> H+ + Acyl Carrier Protein + 9E-Tetradecenoic Acid (N-C14:1)  (cytosol)
   Genes: OLAH
   Evidence: PMID 9159116

512. Fatty-Acyl-Acp Hydrolase, EC 3.1.2.14
   H2O + Palmitoyl-ACP (N-C16:0ACP) <=> H+ + Acyl Carrier Protein + Hexadecanoate (N-C16:0)  (cytosol)
   Genes: OLAH or FASN
   Evidence: PMID 9159116

513. Fatty-Acyl-Acp Hydrolase, EC 3.1.2.14
   H2O + Cis-Hexadec-9-Enoyl-[Acyl-Carrier Protein] (N-C16:1) <=> H+ + Acyl Carrier Protein + Hexadecenoate (N-C16:1)  (cytosol)
   Genes: OLAH
   Evidence: PMID 9159116

514. Fatty-Acyl-Acp Hydrolase, EC 3.1.2.14
   H2O + Octadecanoyl-ACP (N-C18:0ACP) <=> H+ + Acyl Carrier Protein + Octadecanoate (N-C18:0)  (cytosol)
   Genes: OLAH
   Evidence: PMID 9159116

515. Fatty-Acyl-Acp Hydrolase, EC 3.1.2.14
   H2O + Cis-Octadec-11-Enoyl-[Acyl-Carrier Protein] (N-C18:1) <=> H+ + Acyl Carrier Protein + Octadecenoate (N-C18:1)  (cytosol)
   Genes: OLAH
   Evidence: PMID 9159116

516. Fatty-Acyl-Acp Hydrolase, EC 3.1.2.14
   H2O + Linoleic Acid ACP (All Cis) <=> H+ + Acyl Carrier Protein + Linoleate  (cytosol)
   Evidence: PMID 9159116

517. Fatty-Acyl-Acp Hydrolase, EC 3.1.2.14
   H2O + Linoelaidic Acid ACP (All Trans) <=> H+ + Acyl Carrier Protein + Linoelaidic Acid (All Trans C18:2)  (cytosol)
   Evidence: PMID 9159116

518. Fatty-Acyl-Acp Hydrolase, EC 3.1.2.14
   H2O + Octadecynoyl-ACP (N-C18:2ACP) <=> H+ + Acyl Carrier Protein + Octadecadienoate (N-C18:2)  (cytosol)
   Genes: OLAH
   Evidence: PMID 9159116

519. Acetyl Coenzyme A Acp Transacylase, EC 2.3.1.38
   Acetyl Coenzyme A + Acyl Carrier Protein <=> CoA + Acetyl-ACP  (cytosol)
   Genes: FASN
   Evidence: PMID 11756679, 15507492
   Note: tv rxn is now charge balanced; removed h - NCD

520. Malonyl Coenzyme A-Acp Transacylase, EC 2.3.1.85
   Acyl Carrier Protein + Malonyl Coenzyme A <=> CoA + Malonyl-[Acyl-Carrier Protein]  (cytosol)
   Genes: FASN
   Evidence: PMID 11756679, 15507492

521. Fatty-Acid- Coenzyme A Ligase, EC 6.2.1.3
   ATP + CoA + Linoelaidic Acid (All Trans C18:2) <=> AMP + Diphosphate + (6Z,9Z)-Octadecadienoyl Coenzyme A  (cytosol)
   Genes: ACSL1
   Evidence: PMID 15292367

522. Palmitoyl Coenzyme A Hydrolase, EC 3.1.2.2
   H2O + (6Z,9Z)-Octadecadienoyl Coenzyme A => H+ + CoA + Linoelaidic Acid (All Trans C18:2)  (cytosol)
   Genes: ACOT7 or ACOT2 or BAAT or ACOT4 or ACOT1 or ACOT6 or LOC344967

523. Fatty-Acid- Coenzyme A Ligase, EC 6.2.1.3
   ATP + CoA + Linoleate <=> AMP + Diphosphate + Linoleic Coenzyme A  (cytosol)
   Genes: ACSL1 or ACSL4 or ACSBG2 or ACSL3
   Evidence: PMID 15292367

524. RE3161
   H+ + Linoleic Coenzyme A + Malonyl Coenzyme A => CO2 + CoA + 3-Oxoeicosa-Cis,Cis-11,14-Dienoyl Coenzyme A  (cytosol)
   Genes: ELOVL4 or ELOVL6 or ELOVL5 or ELOVL2
   Evidence: PMID 10970790

525. RE3162
   H+ + NADPH + 3-Oxoeicosa-Cis,Cis-11,14-Dienoyl Coenzyme A <=> NADP+ + (3S)-Hydroxy-Eicosa-Cis,Cis-11,14-Dienoyl Coenzyme A  (cytosol)
   Evidence: PMID 10970790

526. RE3163
   (3S)-Hydroxy-Eicosa-Cis,Cis-11,14-Dienoyl Coenzyme A <=> H2O + Trans,Cis,Cis-2,11,14-Eicosatrienoyl Coenzyme A  (cytosol)
   Evidence: PMID 10970790

527. RE3164
   H+ + NADPH + Trans,Cis,Cis-2,11,14-Eicosatrienoyl Coenzyme A <=> NADP+ + (11Z,14Z)-Icosadienoyl Coenzyme A  (cytosol)
   Evidence: PMID 10970790

528. Acylcoa Hydrolase, Cis, Cis-11, 14-Eicosadienoyl Coenzyme A, EC 3.1.2.2
   H2O + (11Z,14Z)-Icosadienoyl Coenzyme A => H+ + CoA + Cis,Cis-11,14-Eicosadienoic Acid  (cytosol)
   Note: hydrolysis of acylCoA to release the free fatty acids. One proton added to product side for mass and element balancing.

529. Palmitoyl Coenzyme A Hydrolase, EC 3.1.2.2
   H2O + (11Z,14Z)-Icosadienoyl Coenzyme A => H+ + CoA + 11Z,14Z-Eicosadienoic Acid  (cytosol)
   Genes: ACOT7 or ACOT2 or BAAT or ACOT4 or ACOT1 or ACOT6 or LOC344967

530. Carnitine O-Palmitoyltransferase, EC 2.3.1.21
   L-Carnitine + (11Z,14Z)-Icosadienoyl Coenzyme A <=> CoA + 11Z,14Z-Eicosadienoylcarnitine  (cytosol)
   Genes: CPT1A or CPT1C or CPT1B

531. Hydrolysis of Trans, Cis, Cis-2, 11, 14-Eicosatrienoyl Coenzyme A to Trans, Cis, Cis-2, 11, 14-Eicosatrienoic Acid, EC 3.1.2.2
   H2O + Trans,Cis,Cis-2,11,14-Eicosatrienoyl Coenzyme A => H+ + CoA + Trans,Cis,Cis-2,11,14-Eicosatrienoic Acid  (cytosol)
   Genes: ACOT1 or ACOT7 or ACOT11 or ACOT13
   Evidence: PMID 11755680
   Note: Acyl-CoA thioesterases are a group of enzymes that catalyze the hydrolysis of acyl-CoAs to the free fatty acid and coenzyme A (CoASH), providing the potential to regulate intracellular levels of acyl-CoAs, free fatty acids and CoASH. These enzymes are localized in almost all cellular compartments such as endoplasmic reticulum, cytosol, mitochondrial and peroxisomes. Acyl-CoA thioesterases are highly regulated by peroxisome proliferator-activated receptors (PPARs), and other nutritional factors, which has led to the conclusion that they are involved in lipid metabolism. Cellular locations of th

532. Palmitoyl Coenzyme A Hydrolase, EC 3.1.2.2
   H2O + Linoleic Coenzyme A => H+ + CoA + Linoleate  (cytosol)
   Genes: ACOT7 or ACOT2 or BAAT or ACOT4 or ACOT1 or ACOT6 or LOC344967

533. Formation of 9 (10)-Epome, EC 1.14.14.1
   Oxygen + H+ + NADPH + Linoleate => H2O + NADP+ + 9,10-Epoxyoctadecenoic acid (9(10)-EpOME)  (cytosol)
   Genes: CYP2D6
   Evidence: PMID 21962087
   Note: smiley solution for gap filling

534. C181 Fatty Acid Activation, EC 6.2.1.3
   ATP + CoA + Octadecenoate (N-C18:1) => AMP + Diphosphate + Octadecenoyl Coenzyme A (N-C18:1 Coenzyme A)  (cytosol)
   Genes: ACSL1 or ACSL3 or ACSL3 or ACSL4 or ACSBG2
   Note: TV catalyzed by acyl-CoA synthetases

535. C180 Fatty Acid Activation, EC 6.2.1.3
   ATP + CoA + Octadecanoate (N-C18:0) => AMP + Diphosphate + Stearoyl Coenzyme A (N-C18:0 Coenzyme A)  (cytosol)
   Genes: ACSL3 or ACSL5 or ACSL3 or ACSL1
   Note: TV catalyzed by acyl-CoA synthetases

536. Long-Chain-Fatty-Acid---Coa Ligase, EC 6.2.1.3
   ATP + CoA + Hexadecenoate (N-C16:1) => AMP + Diphosphate + Trans-Hexadec-2-Enoyl Coenzyme A  (cytosol)
   Genes: ACSL4 or ACSL3 or ACSBG2 or SLC27A2 or ACSL1 or ACSL6 or ACSL5
   Evidence: PMID 8584017

537. Fatty-Acid- Coenzyme A Ligase (Hexadecenoate), EC 3.1.2.14
   ATP + CoA + Hexadecenoate (N-C16:1) <=> AMP + Diphosphate + Palmitoleyl Coenzyme A  (cytosol)
   Genes: ACSL1 or ACSBG2

538. Palmitoyl Coenzyme A Hydrolase, EC 3.1.2.2
   H2O + Palmitoleyl Coenzyme A => H+ + CoA + Hexadecenoate (N-C16:1)  (cytosol)
   Genes: ACOT7 or ACOT2 or BAAT or ACOT4 or ACOT1 or ACOT6 or LOC344967

539. C160 Fatty Acid Activation, EC 6.2.1.3
   ATP + CoA + Hexadecanoate (N-C16:0) => AMP + Diphosphate + Palmitoyl Coenzyme A (N-C16:0 Coenzyme A)  (cytosol)
   Genes: ACSL3 or ACSL5 or ACSL1 or ACSL3 or ACSL4 or ACSBG2
   Evidence: PMID 1531127
   Note: TV catalyzed by acyl-CoA synthetases

540. Hydrolysis of Hexadecenoyl Coenzyme A (N-C16:1CoA) to Hexadecanoate, EC 3.1.2.2
   H2O + Palmitoyl Coenzyme A (N-C16:0 Coenzyme A) => H+ + CoA + Hexadecanoate (N-C16:0)  (cytosol)
   Note: hydrolysis of acylCoA to release the free fatty acids. One proton added to product side for mass and element balancing.

541. Fatty-Acid- Coenzyme A Ligase (Tetradecanoate), EC 6.2.1.3
   ATP + CoA + Tetradecanoic Acid => AMP + Diphosphate + Myristoyl Coenzyme A  (cytosol)
   Genes: ACSL3

542. Palmitoyl Coenzyme A Hydrolase, EC 3.1.2.2
   H2O + Myristoyl Coenzyme A => H+ + CoA + Tetradecanoic Acid  (cytosol)
   Genes: ACOT7 or ACOT2 or BAAT or ACOT4 or ACOT1 or ACOT6 or LOC344967

543. Carnitine O-Palmitoyltransferase, EC 2.3.1.21
   CoA + Tetradecanoylcarnitine <=> L-Carnitine + Myristoyl Coenzyme A  (cytosol)
   Genes: CPT1A or CPT1C or CPT1B

544. Carnitine O-Palmitoyltransferase, EC 2.3.1.21
   CoA + Dodecanoylcarnitine <=> L-Carnitine + Lauroyl Coenzyme A  (cytosol)
   Genes: CPT1A or CPT1C or CPT1B

545. Carnitine O-Palmitoyltransferase, EC 2.3.1.21
   CoA + Tridecanoylcarnitine <=> L-Carnitine + Tridecanoyl Coenzyme A  (cytosol)
   Genes: CPT1A or CPT1C or CPT1B

546. Palmitoyl Coenzyme A Hydrolase, EC 3.1.2.2
   H2O + Tridecanoyl Coenzyme A => H+ + CoA + Tridecanoic Acid  (cytosol)
   Genes: ACOT7 or ACOT2 or BAAT or ACOT4 or ACOT1 or ACOT6 or LOC344967

547. Carnitine O-Palmitoyltransferase, EC 2.3.1.21
   L-Carnitine + Cis-Myrist-7-Enoyl Coenzyme A <=> CoA + Tetradecenoylcarnitine(7)  (cytosol)
   Genes: CPT1A or CPT1C or CPT1B

548. Carnitine O-Palmitoyltransferase, EC 2.3.1.21
   L-Carnitine + 5Z-Tetradecenoyl Coenzyme A <=> CoA + Tetradecenoylcarnitine(9)  (cytosol)
   Genes: CPT1A or CPT1C or CPT1B

549. Carnitine O-Palmitoyltransferase, EC 2.3.1.21
   L-Carnitine + 10Z-Heptadecenoyl Coenzyme A <=> CoA + Heptadecenoylcarnitine(7)  (cytosol)
   Genes: CPT1A or CPT1C or CPT1B

550. Carnitine O-Palmitoyltransferase, EC 2.3.1.21
   L-Carnitine + 9Z-Heptadecenoyl Coenzyme A <=> CoA + Heptadecenoylcarnitine(8)  (cytosol)
   Genes: CPT1A or CPT1C or CPT1B

551. Carnitine O-Palmitoyltransferase, EC 2.3.1.21
   CoA + Octadecenoylcarnitine(7) <=> L-Carnitine + 11Z-Octadecenoyl Coenzyme A  (cytosol)
   Genes: CPT1A or CPT1C or CPT1B

552. Carnitine O-Palmitoyltransferase, EC 2.3.1.21
   L-Carnitine + 7Z-Octadecenoyl Coenzyme A <=> CoA + Octadecenoylcarnitine(11)  (cytosol)
   Genes: CPT1A or CPT1C or CPT1B

553. Carnitine O-Palmitoyltransferase, EC 2.3.1.21
   CoA + Nonadecanoylcarnitine <=> L-Carnitine + Nonadecanoyl Coenzyme A  (cytosol)
   Genes: CPT1A or CPT1C or CPT1B

554. Palmitoyl Coenzyme A Hydrolase, EC 3.1.2.2
   H2O + Nonadecanoyl Coenzyme A => H+ + CoA + Nonadecanoic Acid  (cytosol)
   Genes: ACOT7 or ACOT2 or BAAT or ACOT4 or ACOT1 or ACOT6 or LOC344967

555. Carnitine O-Palmitoyltransferase, EC 2.3.1.21
   L-Carnitine + 13Z-Eicosenoyl Coenzyme A <=> CoA + Eicosenoylcarnitine(7)  (cytosol)
   Genes: CPT1A or CPT1C or CPT1B

556. Carnitine O-Palmitoyltransferase, EC 2.3.1.21
   L-Carnitine + 11Z-Eicosenoyl Coenzyme A <=> CoA + Eicosenoylcarnitine(9)  (cytosol)
   Genes: CPT1A or CPT1C or CPT1B

557. Carnitine O-Palmitoyltransferase, EC 2.3.1.21
   L-Carnitine + 9Z-Eicosenoyl Coenzyme A <=> CoA + Eicosenoylcarnitine(11)  (cytosol)
   Genes: CPT1A or CPT1C or CPT1B

558. Carnitine O-Palmitoyltransferase, EC 2.3.1.21
   L-Carnitine + 8Z,11Z-Eicosadienoyl Coenzyme A <=> CoA + 8Z,11Z-Eicosadienoylcarnitine  (cytosol)
   Genes: CPT1A or CPT1C or CPT1B

559. Carnitine O-Palmitoyltransferase, EC 2.3.1.21
   L-Carnitine + 5Z,8Z,11Z-Eicosatrienoyl Coenzyme A <=> CoA + 5Z,8Z,11Z-Eicosatrienoylcarnitine  (cytosol)
   Genes: CPT1A or CPT1C or CPT1B

560. Carnitine O-Palmitoyltransferase, EC 2.3.1.21
   CoA + Heneicosanoylcarnitine <=> L-Carnitine + Heneicosanoyl Coenzyme A  (cytosol)
   Genes: CPT1A or CPT1C or CPT1B

561. Palmitoyl Coenzyme A Hydrolase, EC 3.1.2.2
   H2O + Heneicosanoyl Coenzyme A => H+ + CoA + Heneicosanoic Acid  (cytosol)
   Genes: ACOT7 or ACOT2 or BAAT or ACOT4 or ACOT1 or ACOT6 or LOC344967

562. Carnitine O-Palmitoyltransferase, EC 2.3.1.21
   CoA + Docosanoylcarnitine <=> L-Carnitine + Docosanoyl Coenzyme A  (cytosol)
   Genes: CPT1A or CPT1C or CPT1B

563. Carnitine O-Palmitoyltransferase, EC 2.3.1.21
   L-Carnitine + Docosenoyl Coenzyme A <=> CoA + Docosenoylcarnitine  (cytosol)
   Genes: CPT1A or CPT1C or CPT1B

564. Carnitine O-Palmitoyltransferase, EC 2.3.1.21
   L-Carnitine + 11Z-Docosenoyl Coenzyme A <=> CoA + Docosenoylcarnitine(11)  (cytosol)
   Genes: CPT1A or CPT1C or CPT1B

565. Carnitine O-Palmitoyltransferase, EC 2.3.1.21
   CoA + Octadecatrienoylcarnitine <=> L-Carnitine + Alpha-Linolenoyl Coenzyme A  (cytosol)
   Genes: CPT1A or CPT1C or CPT1B

566. Carnitine O-Palmitoyltransferase, EC 2.3.1.21
   L-Carnitine + 11Z,14Z,17Z-Eicosatrienoyl Coenzyme A <=> CoA + 11Z,14Z,17Z-Eicosatrienoylcarnitine  (cytosol)
   Genes: CPT1A or CPT1C or CPT1B

567. Carnitine O-Palmitoyltransferase, EC 2.3.1.21
   L-Carnitine + 13Z,16Z,19Z-Docosatrienoyl Coenzyme A <=> CoA + 13Z,16Z,19Z-Docosatrienoylcarnitine  (cytosol)
   Genes: CPT1A or CPT1C or CPT1B

568. Carnitine O-Palmitoyltransferase, EC 2.3.1.21
   L-Carnitine + 10Z,13Z,16Z,19Z-Docosatetraenoyl Coenzyme A <=> CoA + 10Z,13Z,16Z,19Z-Docosatetraenoylcarnitine  (cytosol)
   Genes: CPT1A or CPT1C or CPT1B

569. Carnitine O-Palmitoyltransferase, EC 2.3.1.21
   L-Carnitine + 13Z,16Z-Docosadienoyl Coenzyme A <=> H+ + CoA + 13Z,16Z-Docosadienoylcarnitine  (cytosol)
   Genes: CPT1A or CPT1C or CPT1B

570. Carnitine O-Palmitoyltransferase, EC 2.3.1.21
   L-Carnitine + 10Z,13Z,16Z-Docosatrienoyl Coenzyme A <=> CoA + 10Z,13Z,16Z-Docosatrienoylcarnitine  (cytosol)
   Genes: CPT1A or CPT1C or CPT1B

571. Carnitine O-Palmitoyltransferase, EC 2.3.1.21
   L-Carnitine + 12Z,15Z,18Z,21Z-Tetracosatetraenoyl Coenzyme A <=> CoA + 12Z,15Z,18Z,21Z-Tetracosatetraenoylcarnitine  (cytosol)
   Genes: CPT1A or CPT1C or CPT1B

572. Fatty-Acid- Coenzyme A Ligase, EC 6.2.1.3
   ATP + CoA + Alpha-Linolenate <=> AMP + Diphosphate + Alpha-Linolenoyl Coenzyme A  (cytosol)
   Genes: ACSL1
   Evidence: PMID 15292367

573. Palmitoyl Coenzyme A Hydrolase, EC 3.1.2.2
   H2O + Alpha-Linolenoyl Coenzyme A => H+ + CoA + Alpha-Linolenate  (cytosol)
   Genes: ACOT7 or ACOT2 or BAAT or ACOT4 or ACOT1 or ACOT6 or LOC344967

574. Palmitoyl Coenzyme A Hydrolase, EC 3.1.2.2
   H2O + 11Z-Octadecenoyl Coenzyme A => H+ + CoA + Vaccenic Acid  (cytosol)
   Genes: ACOT7 or ACOT2 or BAAT or ACOT4 or ACOT1 or ACOT6 or LOC344967

575. Fatty-Acid- Coenzyme A Ligase, EC 6.2.1.3
   ATP + CoA + Vaccenic Acid <=> AMP + Diphosphate + 11-Octadecenoyl Coenzyme A  (cytosol)
   Genes: ACSL1
   Evidence: PMID 15292367

576. Palmitoyl Coenzyme A Hydrolase, EC 3.1.2.2
   H2O + Lauroyl Coenzyme A => H+ + CoA + Dodecanoic Acid  (cytosol)
   Genes: ACOT7 or ACOT2 or BAAT or ACOT4 or ACOT1 or ACOT6 or LOC344967

577. Fatty-Acid- Coenzyme A Ligase, EC 6.2.1.3
   ATP + CoA + Arachidic Acid => AMP + Diphosphate + Arachidoyl Coenzyme A  (cytosol)
   Genes: ACSL1
   Evidence: PMID 15292367

578. Fatty-Acid- Coenzyme A Ligase, EC 6.2.1.3
   ATP + CoA + Phytanate <=> AMP + Diphosphate + Phytanoyl Coenzyme A  (cytosol)
   Genes: SLC27A2

579. Fatty-Acid- Coenzyme A Ligase, EC 6.2.1.3
   ATP + CoA + Lignocerate => AMP + Diphosphate + Tetracosanoyl Coenzyme A  (cytosol)
   Genes: ACSL1
   Evidence: PMID 15292367

580. Fatty-Acid- Coenzyme A Ligase, EC 6.2.1.3
   ATP + CoA + Nervonic Acid => AMP + Diphosphate + Cis-15-Tetracosenoyl Coenzyme A  (cytosol)
   Genes: ACSL1
   Evidence: PMID 15292367

581. Fatty-Acid- Coenzyme A Ligase (Butanoate), Mitochondrial, EC 6.2.1.2
   CoA + ATP + Butyrate => AMP + Diphosphate + Butanoyl Coenzyme A  (mitochondrion)
   Genes: ACSM1
   Evidence: PMID 11470804, 3297476
   Note: JLR changed EC from 6.2.1.3 (long chain fatty-acyl CoA ligase) to 6.2.1.2 (butyrate-CoA ligase) - NCD

582. Fatty-Acid- Coenzyme A Ligase (Octanoate), EC 6.2.1.2
   ATP + CoA + Octanoate (N-C8:0) => AMP + Diphosphate + Octanoyl Coenzyme A (N-C8:0 Coenzyme A)  (cytosol)
   Genes: ACSL3 or ACSL3
   Note: JLR Also 6.2.1.3

583. Beta Oxidation of Long Chain Fatty Acid, EC 4.2.1.74
   NAD+ + CoA + Oxygen + H2O + (9Z,12Z,15Z,18Z)-Tetracosatetraenoyl Coenzyme A => H+ + NADH + Acetyl Coenzyme A + Hydrogen Peroxide + Adrenoyl Coenzyme A  (peroxisome)
   Genes: (ACOX1 and HSD17B4 and ACAA1) or (ACOX1 and ACAA1 and EHHADH) or (ACAA1 and ACOX1 and EHHADH) or (HSD17B4 and ACAA1 and ACOX1)
   Note: _1 round beta ox - - in peroxisome, no fad, 1ste set of beta-ox is by acyl-coa oxidase (passes electrons directly to o2 -> h2o2) peroxisomal (very long chain FA) c24:4,n-6 -> c22:4, n-6 - final '6' in abbreviation indicates omega6 FA 4 step FAO lumped for 2 rounds  also includes EC 1.1.1.35, 1.1.1.211, 1.3.3.6, 4.2.1.17, 4.2.1.74 NJ

584. Carnitine O-Acetyltransferase, Reverse Direction, Peroxisomal, EC 2.3.1.7
   Acetyl Coenzyme A + L-Carnitine <=> CoA + O-Acetylcarnitine  (peroxisome)
   Genes: CRAT
   Evidence: PMID 7829107

585. Acetyl Coenzyme A C-Acyltransferase, EC 2.3.1.16
   CoA + 3-Oxolinoleoyl Coenzyme A <=> Acetyl Coenzyme A + Cis,Cis-Palmito-7,10-Dienoyl Coenzyme A  (peroxisome)
   Genes: ACAA1
   Evidence: PMID 10407780, 7923814, 9568246, 9920399

586. RE1517X, EC 1.3.99.13
   FAD + Cis,Cis-Palmito-7,10-Dienoyl Coenzyme A <=> FADH2 + Trans,Cis,Cis-2,7,10-Hexadecatrienoyl Coenzyme A  (peroxisome)
   Genes: ACOX1 or ACOX3
   Evidence: PMID 10407780, 11356167, 8973539